Pathway: Metabolic pathways - Clostridium cadaveris (part 1 of 5)
KEGG pathway ccaa01100
Organism: Clostridium cadaveris (Prokaryotes > Bacteria > Clostridia > Clostridium)
The steps and any description are KEGG's general ones. This genome's genes are matched to them by orthology.
Class: Pathway map

Fatty acid biosynthesis, elongation (module M00083, complete in this genome):
1. Acetyl-[acyl-carrier protein] + Malonyl-[acyl-carrier protein] <=> Acetoacetyl-[acp]. Acetyl-[acyl-carrier protein] + Malonyl-[acyl-carrier protein] <=> Acetoacetyl-[acp] + CO2 + Acyl-carrier protein (R04355, EC 2.3.1.179). Catalysed by 3-oxoacyl-[acyl-carrier-protein] synthase II: fabF (KQH81_07330).
2. Acetoacetyl-[acp] <=> (3R)-3-Hydroxybutanoyl-[acyl-carrier protein]. (3R)-3-Hydroxybutanoyl-[acyl-carrier protein] + NADP+ <=> Acetoacetyl-[acp] + NADPH + H+ (R04533, EC 1.1.1.100). Catalysed by 3-oxoacyl-[acyl-carrier protein] reductase: fabG (KQH81_07325), KQH81_09150, KQH81_09510.
3. (3R)-3-Hydroxybutanoyl-[acyl-carrier protein] <=> But-2-enoyl-[acyl-carrier protein]. (3R)-3-Hydroxybutanoyl-[acyl-carrier protein] <=> But-2-enoyl-[acyl-carrier protein] + H2O (R04428, EC 4.2.1.59). Catalysed by 3-hydroxyacyl-[acyl-carrier-protein] dehydratase: fabZ (KQH81_07340).
4. But-2-enoyl-[acyl-carrier protein] <=> Butyryl-[acp]. Butyryl-[acp] + NAD+ <=> But-2-enoyl-[acyl-carrier protein] + NADH + H+ (R04429, EC 1.3.1.9). Catalysed by enoyl-[acyl-carrier protein] reductase II: fabK (KQH81_07315).
5. Butyryl-[acp] + Malonyl-[acyl-carrier protein] <=> 3-Oxohexanoyl-[acp]. Butyryl-[acp] + Malonyl-[acyl-carrier protein] <=> 3-Oxohexanoyl-[acp] + CO2 + Acyl-carrier protein (R04952, EC 2.3.1.179). Catalysed by 3-oxoacyl-[acyl-carrier-protein] synthase II: fabF.
6. 3-Oxohexanoyl-[acp] <=> (3R)-3-Hydroxyhexanoyl-[acyl-carrier protein]. (3R)-3-Hydroxyhexanoyl-[acyl-carrier protein] + NADP+ <=> 3-Oxohexanoyl-[acp] + NADPH + H+ (R04953, EC 1.1.1.100). Catalysed by 3-oxoacyl-[acyl-carrier protein] reductase: fabG, KQH81_09150, KQH81_09510.
7. (3R)-3-Hydroxyhexanoyl-[acyl-carrier protein] <=> trans-Hex-2-enoyl-[acp]. (3R)-3-Hydroxyhexanoyl-[acyl-carrier protein] <=> trans-Hex-2-enoyl-[acp] + H2O (R04954, EC 4.2.1.59). Catalysed by 3-hydroxyacyl-[acyl-carrier-protein] dehydratase: fabZ.
8. trans-Hex-2-enoyl-[acp] <=> Hexanoyl-[acp]. Hexanoyl-[acp] + NAD+ <=> trans-Hex-2-enoyl-[acp] + NADH + H+ (R04955, EC 1.3.1.9). Catalysed by enoyl-[acyl-carrier protein] reductase II: fabK.
9. Hexanoyl-[acp] + Malonyl-[acyl-carrier protein] <=> 3-Oxooctanoyl-[acp]. Hexanoyl-[acp] + Malonyl-[acyl-carrier protein] <=> 3-Oxooctanoyl-[acp] + CO2 + Acyl-carrier protein (R04957, EC 2.3.1.179). Catalysed by 3-oxoacyl-[acyl-carrier-protein] synthase II: fabF.
10. 3-Oxooctanoyl-[acp] <=> (3R)-3-Hydroxyoctanoyl-[acyl-carrier protein]. (3R)-3-Hydroxyoctanoyl-[acyl-carrier protein] + NADP+ <=> 3-Oxooctanoyl-[acp] + NADPH + H+ (R04536, EC 1.1.1.100). Catalysed by 3-oxoacyl-[acyl-carrier protein] reductase: fabG, KQH81_09150, KQH81_09510.
11. (3R)-3-Hydroxyoctanoyl-[acyl-carrier protein] <=> trans-Oct-2-enoyl-[acp]. (3R)-3-Hydroxyoctanoyl-[acyl-carrier protein] <=> trans-Oct-2-enoyl-[acp] + H2O (R04537, EC 4.2.1.59). Catalysed by 3-hydroxyacyl-[acyl-carrier-protein] dehydratase: fabZ.
12. trans-Oct-2-enoyl-[acp] <=> Octanoyl-[acp]. Octanoyl-[acp] + NAD+ <=> trans-Oct-2-enoyl-[acp] + NADH + H+ (R04958, EC 1.3.1.9). Catalysed by enoyl-[acyl-carrier protein] reductase II: fabK.
13. Octanoyl-[acp] + Malonyl-[acyl-carrier protein] <=> 3-Oxodecanoyl-[acp]. Octanoyl-[acp] + Malonyl-[acyl-carrier protein] <=> 3-Oxodecanoyl-[acp] + CO2 + Acyl-carrier protein (R04960, EC 2.3.1.179). Catalysed by 3-oxoacyl-[acyl-carrier-protein] synthase II: fabF.
14. 3-Oxodecanoyl-[acp] <=> (3R)-3-Hydroxydecanoyl-[acyl-carrier protein]. (3R)-3-Hydroxydecanoyl-[acyl-carrier protein] + NADP+ <=> 3-Oxodecanoyl-[acp] + NADPH (R04534, EC 1.1.1.100). Catalysed by 3-oxoacyl-[acyl-carrier protein] reductase: fabG, KQH81_09150, KQH81_09510.
15. (3R)-3-Hydroxydecanoyl-[acyl-carrier protein] <=> trans-Dec-2-enoyl-[acp]. (3R)-3-Hydroxydecanoyl-[acyl-carrier protein] <=> trans-Dec-2-enoyl-[acp] + H2O (R04535, EC 4.2.1.59). Catalysed by 3-hydroxyacyl-[acyl-carrier-protein] dehydratase: fabZ.
16. trans-Dec-2-enoyl-[acp] <=> Decanoyl-[acp]. Decanoyl-[acp] + NAD+ <=> trans-Dec-2-enoyl-[acp] + NADH + H+ (R04961, EC 1.3.1.9). Catalysed by enoyl-[acyl-carrier protein] reductase II: fabK.
17. Decanoyl-[acp] + Malonyl-[acyl-carrier protein] <=> 3-Oxododecanoyl-[acp]. Decanoyl-[acp] + Malonyl-[acyl-carrier protein] <=> 3-Oxododecanoyl-[acp] + CO2 + Acyl-carrier protein (R04963, EC 2.3.1.179). Catalysed by 3-oxoacyl-[acyl-carrier-protein] synthase II: fabF.
18. 3-Oxododecanoyl-[acp] <=> (3R)-3-Hydroxydodecanoyl-[acyl-carrier protein]. (3R)-3-Hydroxydodecanoyl-[acyl-carrier protein] + NADP+ <=> 3-Oxododecanoyl-[acp] + NADPH + H+ (R04964, EC 1.1.1.100). Catalysed by 3-oxoacyl-[acyl-carrier protein] reductase: fabG, KQH81_09150, KQH81_09510.
19. (3R)-3-Hydroxydodecanoyl-[acyl-carrier protein] <=> trans-Dodec-2-enoyl-[acp]. (3R)-3-Hydroxydodecanoyl-[acyl-carrier protein] <=> trans-Dodec-2-enoyl-[acp] + H2O (R04965, EC 4.2.1.59). Catalysed by 3-hydroxyacyl-[acyl-carrier-protein] dehydratase: fabZ.
20. trans-Dodec-2-enoyl-[acp] <=> Dodecanoyl-[acyl-carrier protein]. Dodecanoyl-[acyl-carrier protein] + NAD+ <=> trans-Dodec-2-enoyl-[acp] + NADH + H+ (R04724, EC 1.3.1.9). Catalysed by enoyl-[acyl-carrier protein] reductase II: fabK.
21. Dodecanoyl-[acyl-carrier protein] + Malonyl-[acyl-carrier protein] <=> 3-Oxotetradecanoyl-[acp]. Dodecanoyl-[acyl-carrier protein] + Malonyl-[acyl-carrier protein] <=> 3-Oxotetradecanoyl-[acp] + CO2 + Acyl-carrier protein (R04726, EC 2.3.1.179). Catalysed by 3-oxoacyl-[acyl-carrier-protein] synthase II: fabF.
22. 3-Oxotetradecanoyl-[acp] <=> (3R)-3-Hydroxytetradecanoyl-[acyl-carrier protein]. (3R)-3-Hydroxytetradecanoyl-[acyl-carrier protein] + NADP+ <=> 3-Oxotetradecanoyl-[acp] + NADPH + H+ (R04566, EC 1.1.1.100). Catalysed by 3-oxoacyl-[acyl-carrier protein] reductase: fabG, KQH81_09150, KQH81_09510.
23. (3R)-3-Hydroxytetradecanoyl-[acyl-carrier protein] <=> trans-Tetradec-2-enoyl-[acp]. (3R)-3-Hydroxytetradecanoyl-[acyl-carrier protein] <=> trans-Tetradec-2-enoyl-[acp] + H2O (R04568, EC 4.2.1.59). Catalysed by 3-hydroxyacyl-[acyl-carrier-protein] dehydratase: fabZ.
24. trans-Tetradec-2-enoyl-[acp] <=> Tetradecanoyl-[acp]. Tetradecanoyl-[acp] + NAD+ <=> trans-Tetradec-2-enoyl-[acp] + NADH + H+ (R04966, EC 1.3.1.9). Catalysed by enoyl-[acyl-carrier protein] reductase II: fabK.
25. Tetradecanoyl-[acp] + Malonyl-[acyl-carrier protein] <=> 3-Oxohexadecanoyl-[acp]. Tetradecanoyl-[acp] + Malonyl-[acyl-carrier protein] <=> 3-Oxohexadecanoyl-[acp] + CO2 + Acyl-carrier protein (R04968, EC 2.3.1.179). Catalysed by 3-oxoacyl-[acyl-carrier-protein] synthase II: fabF.
26. 3-Oxohexadecanoyl-[acp] <=> (3R)-3-Hydroxypalmitoyl-[acyl-carrier protein]. (3R)-3-Hydroxypalmitoyl-[acyl-carrier protein] + NADP+ <=> 3-Oxohexadecanoyl-[acp] + NADPH + H+ (R04543, EC 1.1.1.100). Catalysed by 3-oxoacyl-[acyl-carrier protein] reductase: fabG, KQH81_09150, KQH81_09510.
27. (3R)-3-Hydroxypalmitoyl-[acyl-carrier protein] <=> trans-Hexadec-2-enoyl-[acp]. (3R)-3-Hydroxypalmitoyl-[acyl-carrier protein] <=> trans-Hexadec-2-enoyl-[acp] + H2O (R04544, EC 4.2.1.59). Catalysed by 3-hydroxyacyl-[acyl-carrier-protein] dehydratase: fabZ.
28. trans-Hexadec-2-enoyl-[acp] <=> Hexadecanoyl-[acp]. Hexadecanoyl-[acp] + NAD+ <=> trans-Hexadec-2-enoyl-[acp] + NADH + H+ (R04969, EC 1.3.1.9). Catalysed by enoyl-[acyl-carrier protein] reductase II: fabK.

Glycolysis (Embden-Meyerhof pathway), glucose => pyruvate (module M00001, complete in this genome):
1. alpha-D-Glucose <=> alpha-D-Glucose 6-phosphate. ATP + alpha-D-Glucose <=> ADP + alpha-D-Glucose 6-phosphate (R01786, EC 2.7.1.2). Catalysed by glucokinase: KQH81_02135.
2. alpha-D-Glucose 6-phosphate <=> D-Fructose 6-phosphate (R13199, EC 5.3.1.9). Catalysed by glucose-6-phosphate isomerase: KQH81_13985.
3. D-Fructose 6-phosphate <=> D-Fructose 1,6-bisphosphate. ATP + D-Fructose 6-phosphate <=> ADP + D-Fructose 1,6-bisphosphate (R00756, EC 2.7.1.11). Catalysed by 6-phosphofructokinase 1: pfkA (KQH81_03135); ATP-dependent phosphofructokinase / diphosphate-dependent phosphofructokinase: KQH81_04195, KQH81_06320.
4. D-Fructose 1,6-bisphosphate <=> Glycerone phosphate + D-Glyceraldehyde 3-phosphate (R01068, EC 4.1.2.13). Catalysed by fructose-bisphosphate aldolase, class II: fba (KQH81_04340).
5. Glycerone phosphate <=> D-Glyceraldehyde 3-phosphate. D-Glyceraldehyde 3-phosphate <=> Glycerone phosphate (R01015, EC 5.3.1.1). Catalysed by triosephosphate isomerase (TIM): tpiA (KQH81_04815).
6. D-Glyceraldehyde 3-phosphate <=> 3-Phospho-D-glyceroyl phosphate. D-Glyceraldehyde 3-phosphate + Orthophosphate + NAD+ <=> 3-Phospho-D-glyceroyl phosphate + NADH + H+ (R01061, EC 1.2.1.12). Catalysed by glyceraldehyde 3-phosphate dehydrogenase (phosphorylating): gap (KQH81_04805).
7. 3-Phospho-D-glyceroyl phosphate <=> 3-Phospho-D-glycerate. ATP + 3-Phospho-D-glycerate <=> ADP + 3-Phospho-D-glyceroyl phosphate (R01512, EC 2.7.2.3). Catalysed by phosphoglycerate kinase: KQH81_04810.
8. 3-Phospho-D-glycerate <=> 2-Phospho-D-glycerate. 2-Phospho-D-glycerate <=> 3-Phospho-D-glycerate (R01518, EC 5.4.2.11, 5.4.2.12). Catalysed by 2,3-bisphosphoglycerate-independent phosphoglycerate mutase: gpmI (KQH81_04820); 2,3-bisphosphoglycerate-dependent phosphoglycerate mutase: KQH81_01715; 2,3-bisphosphoglycerate-independent phosphoglycerate mutase: KQH81_00780.
9. 2-Phospho-D-glycerate <=> Phosphoenolpyruvate. 2-Phospho-D-glycerate <=> Phosphoenolpyruvate + H2O (R00658, EC 4.2.1.11). Catalysed by enolase 1/2/3: eno (KQH81_04825).
10. Phosphoenolpyruvate <=> Pyruvate. ATP + Pyruvate <=> ADP + Phosphoenolpyruvate (R00200, EC 2.7.1.40). Catalysed by pyruvate kinase: pyk (KQH81_03140), KQH81_12170.

Cobalamin biosynthesis, cobyrinate a,c-diamide => cobalamin (module M00122, complete in this genome):
1. Cob(II)yrinate a,c diamide <=> Adenosyl cobyrinate a,c diamide. 2 ATP + 2 Cob(II)yrinate a,c diamide + [Reduced NADPH---hemoprotein reductase] <=> 2 Triphosphate + 2 Adenosyl cobyrinate a,c diamide + [Oxidized NADPH---hemoprotein reductase] (R12184, EC 2.5.1.17). Catalysed by cob(I)alamin adenosyltransferase: KQH81_09900; cob(I)alamin adenosyltransferase: cobO (KQH81_09345).
2. Adenosyl cobyrinate a,c diamide <=> Adenosyl cobyrinate hexaamide. Adenosyl cobyrinate a,c diamide + 4 L-Glutamine + 4 ATP + 4 H2O <=> Adenosyl cobyrinate hexaamide + 4 L-Glutamate + 4 Orthophosphate + 4 ADP (R05225, EC 6.3.5.10). Catalysed by adenosylcobyric acid synthase: KQH81_16625.
3. Adenosyl cobyrinate hexaamide <=> Adenosyl cobinamide. ATP + Adenosyl cobyrinate hexaamide + (R)-1-Aminopropan-2-ol <=> ADP + Orthophosphate + Adenosyl cobinamide (R07302, EC 6.3.1.10). Catalysed by adenosylcobinamide-phosphate synthase: cbiB (KQH81_00770).
4. Adenosyl cobinamide <=> Adenosyl cobinamide phosphate. Adenosyl cobinamide + ATP <=> Adenosyl cobinamide phosphate + ADP (R05221, EC 2.7.1.156). Catalysed by adenosylcobinamide kinase / adenosylcobinamide-phosphate guanylyltransferase: cobU (KQH81_13170). Alternatively: Adenosyl cobinamide + GTP <=> Adenosyl cobinamide phosphate + GDP (R06558, EC 2.7.1.156). Catalysed by adenosylcobinamide kinase / adenosylcobinamide-phosphate guanylyltransferase: cobU.
  Alternative to steps 3-4: Adenosyl cobyrinate hexaamide <=> Adenosyl cobinamide phosphate. Adenosyl cobyrinate hexaamide + D-1-Aminopropan-2-ol O-phosphate + ATP <=> Adenosyl cobinamide phosphate + ADP + Orthophosphate (R06529, EC 6.3.1.10). Catalysed by adenosylcobinamide-phosphate synthase: cbiB.
5. Adenosyl cobinamide phosphate <=> Adenosine-GDP-cobinamide. Adenosyl cobinamide phosphate + GTP <=> Adenosine-GDP-cobinamide + Diphosphate (R05222, EC 2.7.7.62). Catalysed by adenosylcobinamide kinase / adenosylcobinamide-phosphate guanylyltransferase: cobU.
6. New starting compound: Dimethylbenzimidazole <=> N1-(5-Phospho-alpha-D-ribosyl)-5,6-dimethylbenzimidazole. Nicotinate D-ribonucleotide + Dimethylbenzimidazole <=> Nicotinate + N1-(5-Phospho-alpha-D-ribosyl)-5,6-dimethylbenzimidazole + H+ (R04148, EC 2.4.2.21). Catalysed by nicotinate-nucleotide--dimethylbenzimidazole phosphoribosyltransferase: cobT (KQH81_13180).
7. N1-(5-Phospho-alpha-D-ribosyl)-5,6-dimethylbenzimidazole <=> alpha-Ribazole. N1-(5-Phospho-alpha-D-ribosyl)-5,6-dimethylbenzimidazole + H2O <=> alpha-Ribazole + Orthophosphate (R04594, EC 3.1.3.73). Catalysed by alpha-ribazole phosphatase: cobC (KQH81_13175).
8. Adenosine-GDP-cobinamide + alpha-Ribazole <=> Cobamide coenzyme. Cobamide coenzyme + GMP <=> Adenosine-GDP-cobinamide + alpha-Ribazole (R05223, EC 2.7.8.26). Catalysed by adenosylcobinamide-GDP ribazoletransferase: cobS (KQH81_13165).

Lysine biosynthesis, DAP dehydrogenase pathway, aspartate => lysine (module M00526, complete in this genome):
1. L-Aspartate <=> 4-Phospho-L-aspartate. ATP + L-Aspartate <=> ADP + 4-Phospho-L-aspartate (R00480, EC 2.7.2.4). Catalysed by aspartate kinase: dapG (KQH81_08215).
2. 4-Phospho-L-aspartate <=> L-Aspartate 4-semialdehyde. L-Aspartate 4-semialdehyde + Orthophosphate + NADP+ <=> 4-Phospho-L-aspartate + NADPH + H+ (R02291, EC 1.2.1.11). Catalysed by aspartate-semialdehyde dehydrogenase: asd (KQH81_11405).
3. L-Aspartate 4-semialdehyde <=> (2S,4S)-4-Hydroxy-2,3,4,5-tetrahydrodipicolinate. L-Aspartate 4-semialdehyde + Pyruvate <=> (2S,4S)-4-Hydroxy-2,3,4,5-tetrahydrodipicolinate + H2O (R10147, EC 4.3.3.7). Catalysed by 4-hydroxy-tetrahydrodipicolinate synthase: dapA (KQH81_09055).
4. (2S,4S)-4-Hydroxy-2,3,4,5-tetrahydrodipicolinate <=> 2,3,4,5-Tetrahydrodipicolinate. 2,3,4,5-Tetrahydrodipicolinate + NAD+ + H2O <=> (2S,4S)-4-Hydroxy-2,3,4,5-tetrahydrodipicolinate + NADH + H+ (R04198, EC 1.17.1.8). Catalysed by 4-hydroxy-tetrahydrodipicolinate reductase: dapB (KQH81_09060). Alternatively: 2,3,4,5-Tetrahydrodipicolinate + NADP+ + H2O <=> (2S,4S)-4-Hydroxy-2,3,4,5-tetrahydrodipicolinate + NADPH + H+ (R04199, EC 1.17.1.8). Catalysed by 4-hydroxy-tetrahydrodipicolinate reductase: dapB.
5. 2,3,4,5-Tetrahydrodipicolinate <=> L-2-Amino-6-oxoheptanedioate. L-2-Amino-6-oxoheptanedioate <=> 2,3,4,5-Tetrahydrodipicolinate + H2O (R04336). Non-enzymatic.
6. L-2-Amino-6-oxoheptanedioate <=> meso-2,6-Diaminoheptanedioate. meso-2,6-Diaminoheptanedioate + NADP+ + H2O <=> L-2-Amino-6-oxoheptanedioate + Ammonia + NADPH + H+ (R02755, EC 1.4.1.16). Catalysed by diaminopimelate dehydrogenase: KQH81_16810.
7. meso-2,6-Diaminoheptanedioate <=> L-Lysine. meso-2,6-Diaminoheptanedioate <=> L-Lysine + CO2 (R00451, EC 4.1.1.20). Catalysed by diaminopimelate decarboxylase: KQH81_00255, lysA (KQH81_04240).

UDP-MurNAc biosynthesis, Fru-6P => UDP-MurNAc (module M00995, complete in this genome):
1. D-Fructose 6-phosphate <=> D-Glucosamine 6-phosphate. L-Glutamine + D-Fructose 6-phosphate <=> L-Glutamate + D-Glucosamine 6-phosphate (R00768, EC 2.6.1.16). Catalysed by glutamine---fructose-6-phosphate transaminase (isomerizing): glmS (KQH81_14995).
2. D-Glucosamine 6-phosphate <=> alpha-D-Glucosamine 1-phosphate. alpha-D-Glucosamine 1-phosphate <=> D-Glucosamine 6-phosphate (R02060, EC 5.4.2.10). Catalysed by phosphoglucosamine mutase: KQH81_15000.
3. alpha-D-Glucosamine 1-phosphate <=> N-Acetyl-alpha-D-glucosamine 1-phosphate. Acetyl-CoA + alpha-D-Glucosamine 1-phosphate <=> CoA + N-Acetyl-alpha-D-glucosamine 1-phosphate (R05332, EC 2.3.1.157). Catalysed by bifunctional UDP-N-acetylglucosamine pyrophosphorylase / glucosamine-1-phosphate N-acetyltransferase: glmU (KQH81_16040).
4. N-Acetyl-alpha-D-glucosamine 1-phosphate <=> UDP-N-acetyl-alpha-D-glucosamine. UTP + N-Acetyl-alpha-D-glucosamine 1-phosphate <=> Diphosphate + UDP-N-acetyl-alpha-D-glucosamine (R00416, EC 2.7.7.23). Catalysed by bifunctional UDP-N-acetylglucosamine pyrophosphorylase / glucosamine-1-phosphate N-acetyltransferase: glmU; UDP-N-acetylglucosamine pyrophosphorylase: KQH81_00110.
5. UDP-N-acetyl-alpha-D-glucosamine <=> UDP-N-acetyl-3-(1-carboxyvinyl)-D-glucosamine. Phosphoenolpyruvate + UDP-N-acetyl-alpha-D-glucosamine <=> UDP-N-acetyl-3-(1-carboxyvinyl)-D-glucosamine + Orthophosphate (R00660, EC 2.5.1.7). Catalysed by UDP-N-acetylglucosamine 1-carboxyvinyltransferase: murA (KQH81_13340), KQH81_16895.
6. UDP-N-acetyl-3-(1-carboxyvinyl)-D-glucosamine <=> UDP-N-acetylmuramate. UDP-N-acetylmuramate + NAD+ <=> UDP-N-acetyl-3-(1-carboxyvinyl)-D-glucosamine + NADH + H+ (R03191, EC 1.3.1.98). Catalysed by UDP-N-acetylmuramate dehydrogenase: murB (KQH81_03090). Alternatively: UDP-N-acetylmuramate + NADP+ <=> UDP-N-acetyl-3-(1-carboxyvinyl)-D-glucosamine + NADPH + H+ (R03192, EC 1.3.1.98). Catalysed by UDP-N-acetylmuramate dehydrogenase: murB.

Pentose phosphate pathway, non-oxidative phase, fructose-6P => ribose-5P (module M00007, complete in this genome):
1. D-Fructose 6-phosphate + D-Glyceraldehyde 3-phosphate <=> D-Erythrose 4-phosphate + D-Xylulose 5-phosphate (R01067, EC 2.2.1.1). Catalysed by transketolase: KQH81_02955, KQH81_02960, KQH81_04855, KQH81_04860, KQH81_10325, KQH81_10330.
2. D-Erythrose 4-phosphate + D-Fructose 6-phosphate <=> Sedoheptulose 7-phosphate + D-Glyceraldehyde 3-phosphate. Sedoheptulose 7-phosphate + D-Glyceraldehyde 3-phosphate <=> D-Erythrose 4-phosphate + D-Fructose 6-phosphate (R08575, EC 2.2.1.2). Catalysed by transaldolase: fsa (KQH81_04880).
3. Sedoheptulose 7-phosphate + D-Glyceraldehyde 3-phosphate <=> D-Ribose 5-phosphate + D-Xylulose 5-phosphate (R01641, EC 2.2.1.1). Catalysed by transketolase: KQH81_02955, KQH81_02960, KQH81_04855, KQH81_04860, KQH81_10325, KQH81_10330.
4. D-Xylulose 5-phosphate <=> D-Ribulose 5-phosphate. D-Ribulose 5-phosphate <=> D-Xylulose 5-phosphate (R01529, EC 5.1.3.1). Catalysed by ribulose-phosphate 3-epimerase: KQH81_07665.
5. D-Ribulose 5-phosphate <=> D-Ribose 5-phosphate. D-Ribose 5-phosphate <=> D-Ribulose 5-phosphate (R01056, EC 5.3.1.6). Catalysed by ribose 5-phosphate isomerase B: rpiB (KQH81_13420).

Coenzyme A biosynthesis, pantothenate => CoA (module M00120, complete in this genome):
1. Pantothenate <=> D-4'-Phosphopantothenate. ATP + Pantothenate <=> ADP + D-4'-Phosphopantothenate (R03018, EC 2.7.1.33). Catalysed by type III pantothenate kinase: KQH81_15885.
2. D-4'-Phosphopantothenate <=> (R)-4'-Phosphopantothenoyl-L-cysteine. CTP + D-4'-Phosphopantothenate + L-Cysteine <=> CMP + Diphosphate + (R)-4'-Phosphopantothenoyl-L-cysteine (R04231, EC 6.3.2.5). Catalysed by phosphopantothenoylcysteine decarboxylase / phosphopantothenate---cysteine ligase: coaBC (KQH81_07615).
3. (R)-4'-Phosphopantothenoyl-L-cysteine <=> Pantetheine 4'-phosphate. (R)-4'-Phosphopantothenoyl-L-cysteine <=> Pantetheine 4'-phosphate + CO2 (R03269, EC 4.1.1.36). Catalysed by phosphopantothenoylcysteine decarboxylase / phosphopantothenate---cysteine ligase: coaBC.
4. Pantetheine 4'-phosphate <=> Dephospho-CoA. ATP + Pantetheine 4'-phosphate <=> Diphosphate + Dephospho-CoA (R03035, EC 2.7.7.3). Catalysed by pantetheine-phosphate adenylyltransferase: coaD (KQH81_07700).
5. Dephospho-CoA <=> CoA. ATP + Dephospho-CoA <=> ADP + CoA (R00130, EC 2.7.1.24). Catalysed by dephospho-CoA kinase: coaE (KQH81_11390).

C1-unit interconversion, prokaryotes (module M00140, complete in this genome):
1. Tetrahydrofolate <=> 5,10-Methylenetetrahydrofolate. 5,10-Methylenetetrahydrofolate + Glycine + H2O <=> Tetrahydrofolate + L-Serine (R00945, EC 2.1.2.1). Catalysed by glycine hydroxymethyltransferase: KQH81_07195.
2. 5,10-Methylenetetrahydrofolate <=> 5,10-Methenyltetrahydrofolate. 5,10-Methylenetetrahydrofolate + NADP+ <=> 5,10-Methenyltetrahydrofolate + NADPH (R01220, EC 1.5.1.5). Catalysed by methylenetetrahydrofolate dehydrogenase (NADP+) / methenyltetrahydrofolate cyclohydrolase: KQH81_08470.
3. 5,10-Methenyltetrahydrofolate <=> 10-Formyltetrahydrofolate. 5,10-Methenyltetrahydrofolate + H2O <=> 10-Formyltetrahydrofolate + H+ (R01655, EC 3.5.4.9). Catalysed by methylenetetrahydrofolate dehydrogenase (NADP+) / methenyltetrahydrofolate cyclohydrolase: KQH81_08470; methenyltetrahydrofolate cyclohydrolase: KQH81_06240, KQH81_08900.
4. 10-Formyltetrahydrofolate <=> Tetrahydrofolate. Tetrahydrofolate + Formate + ATP <=> ADP + Orthophosphate + 10-Formyltetrahydrofolate (R00943, EC 6.3.4.3). Catalysed by formate--tetrahydrofolate ligase: KQH81_15890.

Histidine degradation, histidine => N-formiminoglutamate => glutamate (module M00045, complete in this genome):
1. L-Histidine <=> Urocanate. L-Histidine <=> Urocanate + Ammonia (R01168, EC 4.3.1.3). Catalysed by histidine ammonia-lyase: hutH (KQH81_06230).
2. Urocanate <=> 4-Imidazolone-5-propanoate. 4-Imidazolone-5-propanoate <=> Urocanate + H2O (R02914, EC 4.2.1.49). Catalysed by urocanate hydratase: KQH81_09995.
3. 4-Imidazolone-5-propanoate <=> N-Formimino-L-glutamate. 4-Imidazolone-5-propanoate + H2O <=> N-Formimino-L-glutamate (R02288, EC 3.5.2.7). Catalysed by imidazolonepropionase: hutI (KQH81_09990).
4. N-Formimino-L-glutamate <=> N-Formyl-L-glutamate. Reaction R02286. No gene is listed for this step.
5. N-Formyl-L-glutamate <=> L-Glutamate. Reaction R00525. No gene is listed for this step.
  Alternative to steps 4-5: N-Formimino-L-glutamate <=> L-Glutamate. 5-Formiminotetrahydrofolate + L-Glutamate <=> Tetrahydrofolate + N-Formimino-L-glutamate (R02287, EC 2.1.2.5). Catalysed by glutamate formiminotransferase / 5-formyltetrahydrofolate cyclo-ligase: ftcD (KQH81_06235).

Galactose degradation, Leloir pathway, galactose => alpha-D-glucose-1P (module M00632, complete in this genome):
1. D-Galactose <=> alpha-D-Galactose (R10619, EC 5.1.3.3). Catalysed by aldose 1-epimerase: KQH81_05715.
2. alpha-D-Galactose <=> alpha-D-Galactose 1-phosphate. ATP + alpha-D-Galactose <=> ADP + alpha-D-Galactose 1-phosphate (R01092, EC 2.7.1.6). Catalysed by galactokinase: KQH81_00105, KQH81_05730, KQH81_16505.
3. alpha-D-Galactose 1-phosphate + UDP-glucose <=> UDP-alpha-D-galactose + D-Glucose 1-phosphate. UDP-glucose + alpha-D-Galactose 1-phosphate <=> D-Glucose 1-phosphate + UDP-alpha-D-galactose (R00955, EC 2.7.7.12). Catalysed by UDPglucose--hexose-1-phosphate uridylyltransferase: KQH81_09885.
4. UDP-alpha-D-galactose <=> UDP-glucose. UDP-glucose <=> UDP-alpha-D-galactose (R00291, EC 5.1.3.2). Catalysed by UDP-glucose 4-epimerase: galE (KQH81_02790).

Fatty acid biosynthesis, initiation (module M00082, complete in this genome):
1. Acetyl-CoA <=> Malonyl-CoA. ATP + Acetyl-CoA + HCO3- <=> ADP + Orthophosphate + Malonyl-CoA (R00742, EC 6.4.1.2). Catalysed by acetyl-CoA carboxylase, biotin carboxylase subunit: KQH81_07345; acetyl-CoA carboxylase carboxyl transferase subunit alpha: KQH81_07355; acetyl-CoA carboxylase carboxyl transferase subunit beta: accD (KQH81_07350); acetyl-CoA carboxylase biotin carboxyl carrier protein: accB (KQH81_07335).
2. Malonyl-CoA <=> Malonyl-[acyl-carrier protein]. Malonyl-CoA + Acyl-carrier protein <=> CoA + Malonyl-[acyl-carrier protein] (R01626, EC 2.3.1.39). Catalysed by [acyl-carrier-protein] S-malonyltransferase: fabD (KQH81_07320).
3. From the substrate of step 1: Acetyl-CoA <=> Acetyl-[acyl-carrier protein]. Reaction R01624. No gene is listed for this step.
4. Acetyl-[acyl-carrier protein] + Malonyl-[acyl-carrier protein] <=> Acetoacetyl-[acp]. Reaction R04355 (fabF), as in step 1 of module M00083.
  Alternative to steps 3-4: Acetyl-CoA + Malonyl-[acyl-carrier protein] <=> Acetoacetyl-[acp]. Acetyl-CoA + Malonyl-[acyl-carrier protein] <=> Acetoacetyl-[acp] + CoA + CO2 (R10707, EC 2.3.1.180). Catalysed by 3-oxoacyl-[acyl-carrier-protein] synthase III: KQH81_07305.

Glycogen biosynthesis, glucose-1P => glycogen/starch (module M00854, complete in this genome):
1. D-Glucose 1-phosphate <=> UDP-glucose. UTP + D-Glucose 1-phosphate <=> Diphosphate + UDP-glucose (R00289, EC 2.7.7.9). Catalysed by UTP--glucose-1-phosphate uridylyltransferase: galU (KQH81_02745), galU (KQH81_08915).
2. UDP-glucose <=> Amylose. Reaction R00292. No gene is listed for this step.
3. From the substrate of step 1: D-Glucose 1-phosphate <=> ADP-glucose. ATP + D-Glucose 1-phosphate <=> Diphosphate + ADP-glucose (R00948, EC 2.7.7.27). Catalysed by glucose-1-phosphate adenylyltransferase: glgD (KQH81_17060), KQH81_17065.
4. ADP-glucose <=> Amylose. ADP-glucose + Amylose <=> ADP + Amylose (R02421, EC 2.4.1.21). Catalysed by starch synthase: glgA (KQH81_17080).
5. Amylose <=> Starch (R02110, EC 2.4.1.18). Catalysed by 1,4-alpha-glucan branching enzyme: glgB (KQH81_17085).

UDP-L-FucNAc biosynthesis, UDP-GlcNAc => UDP-L-FucNAc (module M00923, complete in this genome):
1. UDP-N-acetyl-alpha-D-glucosamine <=> UDP-2-acetamido-2,6-dideoxy-beta-L-arabino-hexos-4-ulose. UDP-N-acetyl-alpha-D-glucosamine <=> UDP-2-acetamido-2,6-dideoxy-beta-L-arabino-hexos-4-ulose + H2O (R09697, EC 4.2.1.115). Catalysed by UDP-N-acetylglucosamine 4,6-dehydratase: KQH81_02650.
2. UDP-2-acetamido-2,6-dideoxy-beta-L-arabino-hexos-4-ulose <=> UDP-2-acetamido-2,6-dideoxy-beta-L-lyxo-4-hexulose (R12553, EC 1.1.1.367). Catalysed by UDP-2-acetamido-2,6-beta-L-arabino-hexul-4-ose reductase: KQH81_02655.
3. UDP-2-acetamido-2,6-dideoxy-beta-L-lyxo-4-hexulose <=> UDP-2-acetamido-2,6-dideoxy-beta-L-talose. UDP-2-acetamido-2,6-dideoxy-beta-L-lyxo-4-hexulose + NADPH + H+ <=> UDP-2-acetamido-2,6-dideoxy-beta-L-talose + NADP+ (R12552, EC 1.1.1.367). Catalysed by UDP-2-acetamido-2,6-beta-L-arabino-hexul-4-ose reductase: KQH81_02655.
4. UDP-2-acetamido-2,6-dideoxy-beta-L-talose <=> UDP-N-acetyl-beta-L-fucosamine (R10676, EC 5.1.3.28). Catalysed by UDP-N-acetyl-L-fucosamine synthase: wecB (KQH81_02660).

Thiamine salvage pathway, HMP/HET => TMP (module M00899, complete in this genome):
1. 5-(2-Hydroxyethyl)-4-methylthiazole <=> 4-Methyl-5-(2-phosphooxyethyl)thiazole. ATP + 5-(2-Hydroxyethyl)-4-methylthiazole <=> ADP + 4-Methyl-5-(2-phosphooxyethyl)thiazole (R04448, EC 2.7.1.50). Catalysed by hydroxyethylthiazole kinase: thiM (KQH81_01755).
2. New starting compound: 4-Amino-5-hydroxymethyl-2-methylpyrimidine <=> 4-Amino-2-methyl-5-(phosphooxymethyl)pyrimidine. ATP + 4-Amino-5-hydroxymethyl-2-methylpyrimidine <=> ADP + 4-Amino-2-methyl-5-(phosphooxymethyl)pyrimidine (R03471, EC 2.7.1.49). Catalysed by hydroxymethylpyrimidine/phosphomethylpyrimidine kinase: thiD (KQH81_06030).
3. 4-Amino-2-methyl-5-(phosphooxymethyl)pyrimidine <=> 4-Amino-5-hydroxymethyl-2-methylpyrimidine diphosphate. ATP + 4-Amino-2-methyl-5-(phosphooxymethyl)pyrimidine <=> ADP + 4-Amino-5-hydroxymethyl-2-methylpyrimidine diphosphate (R04509, EC 2.7.4.7). Catalysed by hydroxymethylpyrimidine/phosphomethylpyrimidine kinase: thiD.
4. 4-Amino-5-hydroxymethyl-2-methylpyrimidine diphosphate + 4-Methyl-5-(2-phosphooxyethyl)thiazole <=> Thiamin monophosphate. 4-Amino-5-hydroxymethyl-2-methylpyrimidine diphosphate + 4-Methyl-5-(2-phosphooxyethyl)thiazole <=> Diphosphate + Thiamin monophosphate (R03223, EC 2.5.1.3). Catalysed by thiamine-phosphate pyrophosphorylase: thiE (KQH81_01765).

Phosphatidylethanolamine (PE) biosynthesis, PA => PS => PE (module M00093, complete in this genome):
1. Phosphatidate <=> CDP-diacylglycerol. CTP + Phosphatidate <=> Diphosphate + CDP-diacylglycerol (R01799, EC 2.7.7.41). Catalysed by phosphatidate cytidylyltransferase: KQH81_08125.
2. CDP-diacylglycerol <=> Phosphatidylserine. CDP-diacylglycerol + L-Serine <=> CMP + Phosphatidylserine (R01800, EC 2.7.8.8). Catalysed by CDP-diacylglycerol---serine O-phosphatidyltransferase: pssA (KQH81_04390).
3. Phosphatidylserine <=> Phosphatidylethanolamine. Phosphatidylserine <=> Phosphatidylethanolamine + CO2 (R02055, EC 4.1.1.65). Catalysed by phosphatidylserine decarboxylase: KQH81_00275.

Cysteine biosynthesis, serine => cysteine (module M00021, complete in this genome):
1. L-Serine <=> O-Acetyl-L-serine. L-Serine + Acetyl-CoA <=> O-Acetyl-L-serine + CoA (R00586, EC 2.3.1.30). Catalysed by serine O-acetyltransferase: cysE (KQH81_04435).
2. O-Acetyl-L-serine + Hydrogen sulfide <=> L-Cysteine. O-Acetyl-L-serine + Hydrogen sulfide <=> L-Cysteine + Acetate (R00897, EC 2.5.1.47). Catalysed by cysteine synthase: cysK (KQH81_04430).

Phosphate acetyltransferase-acetate kinase pathway, acetyl-CoA => acetate (module M00579, complete in this genome):
1. Acetyl-CoA <=> Acetyl phosphate. Acetyl-CoA + Orthophosphate <=> CoA + Acetyl phosphate (R00230, EC 2.3.1.8). Catalysed by phosphate acetyltransferase: pta (KQH81_07720); putative phosphotransacetylase: KQH81_03710.
2. Acetyl phosphate <=> Acetate. ATP + Acetate <=> ADP + Acetyl phosphate (R00315, EC 2.7.2.1). Catalysed by acetate kinase: KQH81_07725.

Cobalamin biosynthesis, anaerobic, uroporphyrinogen III => sirohydrochlorin => cobyrinate a,c-diamide (module M00924, partly present):
1. Uroporphyrinogen III <=> Precorrin 2. 2 S-Adenosyl-L-methionine + Uroporphyrinogen III <=> 2 S-Adenosyl-L-homocysteine + Precorrin 2 (R03194, EC 2.1.1.107). Catalysed by uroporphyrinogen III methyltransferase / synthase: cobA (KQH81_13705).
2. Precorrin 2 <=> Sirohydrochlorin. Precorrin 2 + NAD+ <=> Sirohydrochlorin + NADH + H+ (R03947, EC 1.3.1.76). Catalysed by precorrin-2 dehydrogenase: KQH81_13715.
3. Sirohydrochlorin <=> Cobalt-sirohydrochlorin. Reaction R05807. No gene is listed for this step.
4. Cobalt-sirohydrochlorin <=> Cobalt-factor III. Cobalt-sirohydrochlorin + S-Adenosyl-L-methionine <=> Cobalt-factor III + S-Adenosyl-L-homocysteine (R05808, EC 2.1.1.151). Catalysed by precorrin-2/cobalt-factor-2 C20-methyltransferase: cobI (KQH81_13740).
5. Cobalt-factor III <=> Cobalt-precorrin 4. S-Adenosyl-L-methionine + Cobalt-factor III + Reduced acceptor <=> S-Adenosyl-L-homocysteine + Cobalt-precorrin 4 + Acceptor (R11580, EC 2.1.1.272). Catalysed by precorrin-3B C17-methyltransferase / cobalt-factor III methyltransferase: cobJ (KQH81_13720).
6. Cobalt-precorrin 4 <=> Cobalt-precorrin 5A. Cobalt-precorrin 4 + S-Adenosyl-L-methionine <=> Cobalt-precorrin 5A + S-Adenosyl-L-homocysteine (R05810, EC 2.1.1.271). Catalysed by precorrin-4/cobalt-precorrin-4 C11-methyltransferase: cobM (KQH81_13735).
7. Cobalt-precorrin 5A <=> Cobalt-precorrin 5B. Cobalt-precorrin 5A + H2O <=> Cobalt-precorrin 5B + Acetaldehyde (R07772, EC 3.7.1.12). Catalysed by cobalt-precorrin 5A hydrolase: KQH81_13730.
8. Cobalt-precorrin 5B <=> Cobalt-precorrin 6. Cobalt-precorrin 5B + S-Adenosyl-L-methionine <=> Cobalt-precorrin 6 + S-Adenosyl-L-homocysteine (R07773, EC 2.1.1.195). Catalysed by cobalt-precorrin-5B (C1)-methyltransferase: cbiD (KQH81_00755).
